One subsystem of agita_genomic (mishakula-group/Dechloromonas_agitata_GSM), a genome-scale metabolic model of an organism or community that the file does not name: 18 reactions and 6 genes.

reaction | equation | compartment | EC | gene rule | PMID
pyruvate:thiamin diphosphate acetaldehydetransferase (decarboxylating) | H+-c0 + Pyruvate-c0 + TPP-c0 → CO2-c0 + 2-Hydroxyethyl-ThPP-c0 | cytosol | 1.2.4.1 | NZ_KI912532_1_1383531_1382638 and (NZ_KI912532_1_2337669_2335999 or NZ_KI912532_1_3446286_3444598) and NZ_KI912532_1_3444569_3444081 | -
ethanol:NAD+ oxidoreductase | NAD-c0 + Ethanol-c0 ⇌ H+-c0 + NADH-c0 + Acetaldehyde-c0 | cytosol | 1.1.1.1 | NZ_KI912532_1_1578478_1579611 | -
retinol:NAD+ oxidoreductase | NAD-c0 + Retinol-c0 ⇌ H+-c0 + NADH-c0 + Retinal-c0 | cytosol | 1.1.1.1 | NZ_KI912532_1_1578478_1579611 | -
Propane-1,3-diol:NAD+ 1-oxidoreductase | H+-c0 + NADH-c0 + Propanal-c0 ⇌ NAD-c0 + Optal-c0 | cytosol | 1.1.1.202 | NZ_KI912532_1_1578478_1579611 | -
Glycerol:NAD+ oxidoreductase | NAD-c0 + Glycerol-c0 → H+-c0 + NADH-c0 + D-Glyceraldehyde-c0 | cytosol | 1.1.1.21, 1.1.1.139 | NZ_KI912532_1_1578478_1579611 or NZ_KI912532_1_2258826_2259962 | - Closed in the default model.
Phenylethylalcohol:NAD+ oxidoreductase | NAD-c0 + 2-phenylethanol-c0 ⇌ H+-c0 + NADH-c0 + alpha-Tolualdehyde-c0 | cytosol | 1.1.1.1 | NZ_KI912532_1_1578478_1579611 | -
4-Hydroxyphenylethanol:NAD+ oxidoreductase | NAD-c0 + Tyrosol ⇌ H+-c0 + NADH-c0 + 4-Hydroxyphenylacetaldehyde-c0 | cytosol | 1.1.1.1 | NZ_KI912532_1_1578478_1579611 | -
rxn03282 | NAD-c0 + 5beta-Cholestane-3alpha,7alpha,26-triol ⇌ H+-c0 + NADH-c0 + 3alpha,7alpha-Dihydroxy-5beta-cholestan-26-al | cytosol | 1.1.1.1 | NZ_KI912532_1_1578478_1579611 | -
3,4-dihydroxyphenylethyleneglycol:NAD+ oxidoreductase | NAD-c0 + 3,4-Dihydroxyphenylethyleneglycol-c0 ⇌ H+-c0 + NADH-c0 + 3,4-Dihydroxymandelaldehyde-c0 | cytosol | 1.1.1.1 | NZ_KI912532_1_1578478_1579611 | -
3-Methylbutanol:NAD(P) oxidoreductase | NAD-c0 + Isoamyl alcohol-c0 ⇌ H+-c0 + NADH-c0 + 3-Methylbutanal-c0 | cytosol | 1.1.1.1 | NZ_KI912532_1_1578478_1579611 | -
1-hydroxymethylnaphthalene:NAD+ oxidoreductase | NAD-c0 + 1-Naphthalenemethanol ⇌ H+-c0 + NADH-c0 + 1-Naphthaldehyde | cytosol | 1.1.1.1 | NZ_KI912532_1_1578478_1579611 | -
(2-naphthyl)methanol:NAD+ oxidoreductase | NAD-c0 + (2-Naphthyl)methanol ⇌ H+-c0 + NADH-c0 + 2-Naphthaldehyde | cytosol | 1.1.1.1 | NZ_KI912532_1_1578478_1579611 | -
Trichloroethanol:NAD+ oxidoreductase | H+-c0 + NADH-c0 + Chloral hydrate → H2O-c0 + NAD-c0 + Trichloroethanol | cytosol | 1.1.1.1 | NZ_KI912532_1_1578478_1579611 | -
alcophosphamide:NAD+ oxidoreductase | H+-c0 + NADH-c0 + Aldophosphamide ⇌ NAD-c0 + Alcophosphamide | cytosol | 1.1.1.1 | NZ_KI912532_1_1578478_1579611 | -
2-phenyl-1,3-propanediol monocarbamate:NAD+ oxidoreductase | NAD-c0 + 2-Phenyl-1,3-propanediol monocarbamate ⇌ H+-c0 + NADH-c0 + 3-Carbamoyl-2-phenylpropionaldehyde | cytosol | 1.1.1.1 | NZ_KI912532_1_1578478_1579611 | -
4-hydroxy-5-phenyltetrahydro-1,3-oxazin-2-one:NAD+ oxidoreductase | NAD-c0 + 4-Hydroxy-5-phenyltetrahydro-1,3-oxazin-2-one ⇌ H+-c0 + NADH-c0 + 5-Phenyl-1,3-oxazinane-2,4-dione | cytosol | 1.1.1.1 | NZ_KI912532_1_1578478_1579611 | -
trans-3-Chloro-2-propene-1-ol:NAD+ oxidoreductase | NAD-c0 + trans-3-Chloro-2-propene-1-ol ⇌ H+-c0 + NADH-c0 + 3-Chloroallyl aldehyde | cytosol | 1.1.1.1 | NZ_KI912532_1_1578478_1579611 | -
cis-3-Chloro-2-propene-1-ol:NAD+ oxidoreductase | NAD-c0 + cis-3-Chloro-2-propene-1-ol ⇌ H+-c0 + NADH-c0 + cis-3-Chloroallyl aldehyde | cytosol | 1.1.1.1 | NZ_KI912532_1_1578478_1579611 | -

Subsystem: L-methionine degradation III